One subsystem of BiGGr 562_28744, a genome-scale metabolic model of Escherichia coli (genome 562.28744): 16 reactions and 16 genes.
The model file names no subsystems; reactions are grouped by the subsystem or pathway that their identifiers have in BiGG, VMH, KEGG or MetaCyc, so a group may be only a fragment of its pathway.

- (2R,3S)-3-isopropylmalate(2-) + NAD(1-) → (2S)-2-isopropyl-3-oxosuccinate(2-) + hydron + NADH(2-) in the cytosol. 3-isopropylmalate dehydrogenase (EC 1.1.1.85), encoded by BEBKPJDD_04263 or BEBKPJDD_02106.
- (2S)-2-isopropyl-3-oxosuccinate(2-) + hydron → 4-methyl-2-oxopentanoate + carbon dioxide in the cytosol. 2-Oxo-4-methyl-3-carboxypentanoate decarboxylation (EC 1.1.1.85), spontaneous (no gene).
- 4-methyl-2-oxopentanoate + L-glutamate(1-) → 2-oxoglutarate(2-) + L-leucine zwitterion in the cytosol. leucine transaminase (irreversible) (EC 2.6.1.42, 2.6.1.6, 2.6.1.67), encoded by BEBKPJDD_05045 or BEBKPJDD_04682.
- 2-oxoglutarate(2-) + L-isoleucine zwitterion ⇌ (S)-3-methyl-2-oxovalerate + L-glutamate(1-) in the cytosol. isoleucine transaminase (EC 2.6.1.42), encoded by BEBKPJDD_05045.
- 2-oxoglutarate(2-) + L-valine zwitterion ⇌ 3-methyl-2-oxobutanoate + L-glutamate(1-) in the cytosol. valine transaminase (EC 2.6.1.42, 2.6.1.6), encoded by BEBKPJDD_05045.
- 3-methyl-2-oxobutanoate + acetyl-CoA(4-) + water → (2S)-2-isopropylmalate(2-) + coenzyme A(4-) + hydron in the cytosol. 2-isopropylmalate synthase (EC 2.3.3.13), encoded by BEBKPJDD_04262.
- 2-isopropylmaleate(2-) + water ⇌ (2S)-2-isopropylmalate(2-) in the cytosol. 2-isopropylmalate hydratase (EC 4.2.1.33), encoded by BEBKPJDD_04265 and BEBKPJDD_04264.
- 2-oxobutanoate + hydron + pyruvate → (S)-2-acetyl-2-hydroxybutanoate + carbon dioxide in the cytosol. 2-aceto-2-hydroxybutanoate synthase (EC 2.2.1.6), encoded by (BEBKPJDD_05150 and BEBKPJDD_05149) or (BEBKPJDD_04260 and BEBKPJDD_04259).
- (S)-2-acetyl-2-hydroxybutanoate + hydron + NADPH(4-) ⇌ (2R,3R)-2,3-dihydroxy-3-methylpentanoate + NADP(3-) in the cytosol. ketol-acid reductoisomerase (2-Acetolactate) (EC 1.1.1.86), encoded by BEBKPJDD_05041.
- (2R,3R)-2,3-dihydroxy-3-methylpentanoate → (S)-3-methyl-2-oxovalerate + water in the cytosol. Dihydroxy-acid dehydratase (2,3-dihydroxy-3-methylpentanoate) (EC 4.2.1.9), encoded by BEBKPJDD_05044.
- (R)-2,3-dihydroxy-3-methylbutanoate + NADP(3-) ⇌ (2S)-2-hydroxy-2-methyl-3-oxobutanoate + hydron + NADPH(4-) in the cytosol. ketol-acid reductoisomerase (2,3-dihydroxy-3-methylbutanoate) (EC 1.1.1.383, 1.1.1.86), encoded by BEBKPJDD_05041.
- hydron + 2 pyruvate → (2S)-2-hydroxy-2-methyl-3-oxobutanoate + carbon dioxide in the cytosol. acetolactate synthase (EC 2.2.1.6), encoded by (BEBKPJDD_04260 and BEBKPJDD_04259) or (BEBKPJDD_05150 and BEBKPJDD_05149).
- 3-methyl-2-oxobutanoate + L-alanine ⇌ pyruvate + L-valine zwitterion in the cytosol. Valine-pyruvate aminotransferase (EC 2.6.1.66), encoded by BEBKPJDD_05255.
- (R)-2,3-dihydroxy-3-methylbutanoate → 3-methyl-2-oxobutanoate + water in the cytosol. dihydroxy-acid dehydratase (2,3-dihydroxy-3-methylbutanoate) (EC 4.2.1.9), encoded by BEBKPJDD_05044.
- (2R,3S)-3-isopropylmalate(2-) ⇌ 2-isopropylmaleate(2-) + water in the cytosol. 3-isopropylmalate dehydratase (EC 4.2.1.33), encoded by BEBKPJDD_04265 and BEBKPJDD_04264.
- L-threonine zwitterion → 2-oxobutanoate + ammonium in the cytosol. L-threonine deaminase (EC 4.3.1.19), encoded by BEBKPJDD_05043 or BEBKPJDD_00330.

Subsystem: Valine, Leucine, and Isoleucine Metabolism